Exchange and demand reactions in Bacteroidales bacterium H4
Subsystem of 1807752.0 (lanl/friendlyNets), a genome-scale metabolic model of Bacteroidales bacterium H4. It holds 100 reactions.

Boundary reactions, extracellular space, both ways: H+; Adenosine; Fumarate; Succinate; L-alanylglycine; Deoxyuridine; ala-L-Thr-L; PPi; ala-L-glu-L; Salicin; Cbl; Inosine; GLUM; D-Fructose; Glycerol-3-phosphate; Cytidine; L-Leucine; Thymidine; L-Arabinose; D-Mannitol; chromate; Cys-Gly; NH3; L-Arginine; Ornithine; Maltose; K+; Nicotinamide ribonucleotide; Glycerol; Gly-Met; Phosphate; Deoxyadenosine; Zn2+; Uridine; ala-L-asp-L; Deoxycytidine; Sucrose; Dulcose; Gly-Phe; Xylose; N-Acetyl-D-glucosamine; Gly-Cys; Ursin; Deoxyguanosine; Gly-Gln; Deoxyinosine; Sorbitol; Vitamin B12r; Galactose; Glycine; Na+; D-Mannose; Fe2+; Thyminose; Gly-Tyr; Cl-; Ala-Leu; gly-asp-L; D-Glucose; TRHL; D-Ribose; gly-pro-L; Sulfate; Gly-Leu; L-Isoleucine; BIOT; Vitamin B12; gly-glu-L; Ala-Gln; met-L-ala-L; L-Valine; gly-asn-L; Ala-His; L-Rhamnose; Calomide; Ala-Ala; Oxalate; Formate; H2O; Mg; fe3; O2; CO2.

Boundary reactions, cytosol, leaves the system: Biomass; glycogen(n-1); S-Adenosyl-4-methylthio-2-oxobutanoate.

Boundary reactions, extracellular space, enters the system: Mn2+; Folate; Myristic acid; L-Tryptophan; Thiamine phosphate; Cu2+; Co2+; Ca2+; CoA; 8-Amino-7-oxononanoate; Heme; ddca; 1,2-Diacyl-sn-glycerol dioctadecanoyl.

Boundary reactions, extracellular space, leaves the system: 7-8-Diaminononanoate.